Cardiolipin Biosynthesis CL(i-14:0/a-15:0/i-17:0/a-13:0) (SMP0061354, PW062305)

Organism: Homo sapiens
Category: Disease

Summary:
Cardiolipin (CL) is an important component of the inner mitochondrial membrane where it constitutes about 20% of the total lipid composition. It is essential for the optimal function of numerous enzymes that are involved in mitochondrial energy metabolism. (Wikipedia) Cardiolipin biosynthesis occurs mainly in the mitochondria, but there also exists an alternative synthesis route for CDP-diacylglycerol that takes place in the endoplasmic reticulum. This second route may supplement this pathway. All membrane-localized enzymes are coloured dark green in the image. First, dihydroxyacetone phosphate (or glycerone phosphate) from glycolysis is used by the cytosolic enzyme glycerol-3-phosphate dehydrogenase [NAD(+)] to synthesize sn-glycerol 3-phosphate. Second, the mitochondrial outer membrane enzyme glycerol-3-phosphate acyltransferase esterifies an acyl-group to the sn-1 position of sn-glycerol 3-phosphate to form 1-acyl-sn-glycerol 3-phosphate (lysophosphatidic acid or LPA). Third, the enzyme 1-acyl-sn-glycerol-3-phosphate acyltransferase converts LPA into phosphatidic acid (PA or 1,2-diacyl-sn-glycerol 3-phosphate) by esterifying an acyl-group to the sn-2 position of the glycerol backbone. PA is then transferred to the inner mitochondrial membrane to continue cardiolipin synthesis. Fourth, magnesium-dependent phosphatidate cytidylyltransferase catalyzes the conversion of PA into CDP-diacylglycerol. Fifth, CDP-diacylglycerol--glycerol-3-phosphate 3-phosphatidyltransferase synthesizes phosphatidylglycerophosphate (PGP). Sixth, phosphatidylglycerophosphatase and protein-tyrosine phosphatase dephosphorylates PGP to form phosphatidylglycerol (PG). Last, cardiolipin synthase catalyzes the synthesis of cardiolipin by transferring a phosphatidyl group from a second CDP-diacylglycerol to PG. It requires a divalent metal cation cofactor. Newly synthesized cardiolipins undergo remodeling, a process carried out by the enzyme tafazzin. A mutated tafazzin gene disrupts this post-synthetic remodeling and causes Barth syndrome (BTHS), an X-linked human disease (PMID: 16973164). BTHS patients seem to lack acyl specificity and consequently, many potential cardiolipin species can exist (PMID: 16226238).

Steps:
1. NADH + Dihydroxyacetone phosphate + Hydrogen Ion => NAD + Glycerol 3-phosphate; catalysed by Glycerol-3-phosphate dehydrogenase [NAD(+)], cytoplasmic (GPD1)
2. Isotetradecanoyl-CoA + Glycerol 3-phosphate => Coenzyme A + LPA(i-14:0/0:0); catalysed by Glycerol-3-phosphate acyltransferase 1, mitochondrial (GPAM)
3. LPA(i-14:0/0:0) + Anteisopentadecanoyl-CoA => Coenzyme A + PA(i-14:0/a-15:0); catalysed by 1-acyl-sn-glycerol-3-phosphate acyltransferase epsilon (AGPAT5)
4. Cytidine triphosphate + PA(i-14:0/a-15:0) => CDP-DG(i-14:0/a-15:0) + Pyrophosphate; catalysed by Phosphatidate cytidylyltransferase 2 (CDS2); EC 2.7.7.41
5. CDP-DG(i-14:0/a-15:0) + Glycerol 3-phosphate => Cytidine monophosphate + PGP(i-14:0/a-15:0); catalysed by CDP-diacylglycerol--glycerol-3-phosphate 3-phosphatidyltransferase, mitochondrial (PGS1); EC 2.7.8.5
6. Water + PGP(i-14:0/a-15:0) => PG(i-14:0/a-15:0) + Phosphate; catalysed by Phosphatidylglycerophosphatase and protein-tyrosine phosphatase 1 (PTPMT1)
7. CDP-DG(i-17:0/a-13:0) + PG(i-14:0/a-15:0) => Cytidine monophosphate + CL(i-14:0/a-15:0/i-17:0/a-13:0); catalysed by Cardiolipin synthase (CRLS1)

Linked pathways:
Glycolysis via Dihydroxyacetone phosphate

Proteins:
Phosphatidate cytidylyltransferase 2 (CDS2, O95674); Cardiolipin synthase (CRLS1, Q9UJA2); CDP-diacylglycerol--glycerol-3-phosphate 3-phosphatidyltransferase, mitochondrial (PGS1, Q32NB8); Glycerol-3-phosphate acyltransferase 1, mitochondrial (GPAM, Q9HCL2); Glycerol-3-phosphate dehydrogenase [NAD(+)], cytoplasmic (GPD1, P21695); Phosphatidylglycerophosphatase and protein-tyrosine phosphatase 1 (PTPMT1, Q8WUK0); 1-acyl-sn-glycerol-3-phosphate acyltransferase epsilon (AGPAT5, Q9NUQ2)

Metabolites:
Anteisopentadecanoyl-CoA; CDP-DG(i-14:0/a-15:0); CDP-DG(i-17:0/a-13:0); CL(i-14:0/a-15:0/i-17:0/a-13:0); Coenzyme A; Cytidine monophosphate; Cytidine triphosphate; Dihydroxyacetone phosphate; Glycerol 3-phosphate; Hydrogen Ion; Isotetradecanoyl-CoA; LPA(i-14:0/0:0); NAD; NADH; PA(i-14:0/a-15:0); PG(i-14:0/a-15:0); PGP(i-14:0/a-15:0); Phosphate; Pyrophosphate; Water

References:
PMID 16678169, PMID 21173190, PMID 22409430, PMID 18238778, PMID 16460752, PMID 24549054, PMID 7772607, PMID 14702039, PMID 17974005